C_acetobutylicum (DriesClose/Validation-PaRMMoSaHN): acetylene degradation
Organism: an organism or community that the file does not name
19 reactions and 10 genes.

1. acetyl-CoA:phosphate acetyltransferase (rxn00173_c0), EC 2.3.1.8
   Phosphate + Acetyl-CoA ⇌ CoA + Acetylphosphate  (cytosol)
   Genes: BCPNCO_08995
   KEGG R00230; MetaNetX MNXR103319

2. ATP:acetate phosphotransferase (rxn00225_c0), EC 2.7.2.1
   ATP + Acetate ⇌ ADP + Acetylphosphate  (cytosol)
   Genes: BCPNCO_09000
   KEGG R00315; MetaNetX MNXR95269

3. Ethanol:NAD+ oxidoreductase (rxn00543_c0), EC 1.1.1.1
   NAD + Ethanol ⇌ H+ + NADH + Acetaldehyde  (cytosol)
   Genes: BCPNCO_17245 or BCPNCO_19285 or BCPNCO_19935
   KEGG R00754; MetaNetX MNXR95725

4. Glycerol:NAD+ oxidoreductase (rxn00763_c0), EC 1.1.1.1
   NAD + Glycerol ⇌ H+ + NADH + D-Glyceraldehyde  (cytosol)
   Genes: BCPNCO_10105 or BCPNCO_17245 or BCPNCO_19285 or BCPNCO_19935
   KEGG R01036; MetaNetX MNXR95709

5. Retinol:NAD+ oxidoreductase (rxn01530_c0), EC 1.1.1.1
   NAD + Retinol ⇌ H+ + NADH + Retinal  (cytosol)
   Genes: BCPNCO_17050 or BCPNCO_17245 or BCPNCO_19285 or BCPNCO_19935
   KEGG R02124; MetaNetX MNXR103439

6. Propane-1,3-diol:NAD+ 1-oxidoreductase (rxn01710_c0), EC 1.1.1.1
   H+ + NADH + Propanal ⇌ NAD + Optal  (cytosol)
   Genes: BCPNCO_16855 or BCPNCO_16860 or BCPNCO_17245 or BCPNCO_19285 or BCPNCO_19415 or BCPNCO_19935
   KEGG R02377; MetaNetX MNXR95727

7. Phenylethylalcohol:NAD+ oxidoreductase (rxn01902_c0), EC 1.1.1.1
   NAD + 2-phenylethanol ⇌ H+ + NADH + alpha-Tolualdehyde  (cytosol)
   Genes: BCPNCO_17245 or BCPNCO_19285 or BCPNCO_19935
   KEGG R02611; MetaNetX MNXR95722

8. 4-Hydroxyphenylethanol:NAD+ oxidoreductase (rxn02996_c0), EC 1.1.1.1
   NAD + Tyrosol ⇌ H+ + NADH + 4-Hydroxyphenylacetaldehyde  (cytosol)
   Genes: BCPNCO_17245 or BCPNCO_19285 or BCPNCO_19935
   KEGG R04304; MetaNetX MNXR108795

9. rxn03282 (rxn03282_c0), EC 1.1.1.1
   NAD + 5beta-Cholestane-3alpha,7alpha,26-triol ⇌ H+ + NADH + 3alpha,7alpha-Dihydroxy-5beta-cholestan-26-al  (cytosol)
   Genes: BCPNCO_17245 or BCPNCO_19285 or BCPNCO_19935
   KEGG R04805; MetaNetX MNXR109129

10. 3,4-Dihydroxyphenylethyleneglycol:NAD+ oxidoreductase (rxn03333_c0), EC 1.1.1.1
   NAD + 3,4-Dihydroxyphenylethyleneglycol ⇌ H+ + NADH + 3,4-Dihydroxymandelaldehyde  (cytosol)
   Genes: BCPNCO_17245 or BCPNCO_19285 or BCPNCO_19935
   KEGG R04880; MetaNetX MNXR94833

11. 3-Methylbutanol:NAD(P) oxidoreductase (rxn03955_c0), EC 1.1.1.1
   NAD + Isoamyl alcohol ⇌ H+ + NADH + 3-Methylbutanal  (cytosol)
   Genes: BCPNCO_17245 or BCPNCO_19285 or BCPNCO_19935
   MetaNetX MNXR95720

12. 1-hydroxymethylnaphthalene:NAD+ oxidoreductase (rxn04726_c0), EC 1.1.1.1
   NAD + 1-Naphthalenemethanol ⇌ H+ + NADH + 1-Naphthaldehyde  (cytosol)
   Genes: BCPNCO_17245 or BCPNCO_19285 or BCPNCO_19935
   KEGG R06917; MetaNetX MNXR110642

13. (2-naphthyl)methanol:NAD+ oxidoreductase (rxn04736_c0), EC 1.1.1.1
   NAD + (2-Naphthyl)methanol ⇌ H+ + NADH + 2-Naphthaldehyde  (cytosol)
   Genes: BCPNCO_17245 or BCPNCO_19285 or BCPNCO_19935
   KEGG R06927; MetaNetX MNXR110652

14. Trichloroethanol:NAD+ oxidoreductase (rxn04908_c0), EC 1.1.1.1
   H+ + NADH + Chloral hydrate → H2O + NAD + Trichloroethanol  (cytosol)
   Genes: BCPNCO_17245 or BCPNCO_19285 or BCPNCO_19935
   KEGG R07105; MetaNetX MNXR110813

15. alcophosphamide:NAD+ oxidoreductase (rxn11809_c0), EC 1.1.1.1
   H+ + NADH + Aldophosphamide ⇌ NAD + Alcophosphamide  (cytosol)
   Genes: BCPNCO_17245 or BCPNCO_19285 or BCPNCO_19935
   KEGG R08281; MetaNetX MNXR111836

16. 2-phenyl-1,3-propanediol monocarbamate:NAD+ oxidoreductase (rxn11834_c0), EC 1.1.1.1
   NAD + 2-Phenyl-1,3-propanediol monocarbamate ⇌ H+ + NADH + 3-Carbamoyl-2-phenylpropionaldehyde  (cytosol)
   Genes: BCPNCO_17245 or BCPNCO_19285 or BCPNCO_19935
   KEGG R08306; MetaNetX MNXR111858

17. 4-hydroxy-5-phenyltetrahydro-1,3-oxazin-2-one:NAD+ oxidoreductase (rxn11838_c0), EC 1.1.1.1
   NAD + 4-Hydroxy-5-phenyltetrahydro-1,3-oxazin-2-one ⇌ H+ + NADH + 5-Phenyl-1,3-oxazinane-2,4-dione  (cytosol)
   Genes: BCPNCO_17245 or BCPNCO_19285 or BCPNCO_19935
   KEGG R08310; MetaNetX MNXR111862

18. trans-3-Chloro-2-propene-1-ol:NAD+ oxidoreductase (rxn14054_c0), EC 1.1.1.1
   NAD + trans-3-Chloro-2-propene-1-ol ⇌ H+ + NADH + 3-Chloroallyl aldehyde  (cytosol)
   Genes: BCPNCO_17245 or BCPNCO_19285 or BCPNCO_19935
   KEGG R05233; MetaNetX MNXR109409

19. cis-3-Chloro-2-propene-1-ol:NAD+ oxidoreductase (rxn14089_c0), EC 1.1.1.1
   NAD + cis-3-Chloro-2-propene-1-ol ⇌ H+ + NADH + cis-3-Chloroallyl aldehyde  (cytosol)
   Genes: BCPNCO_17245 or BCPNCO_19285 or BCPNCO_19935
   KEGG R05234; MetaNetX MNXR109410